A KEGG organism pathway
Organism: Lentilactobacillus buchneri NRRL B-30929 (Prokaryotes > Bacteria > Bacilli > Lentilactobacillus) (part 4 of 5)
The steps and any description are KEGG's general ones. This genome's genes are matched to them by orthology.

[Further reactions]
- D-Glutamate <=> D-Glutamine. D-Glutamine + H2O <=> D-Glutamate + Ammonia (R01579, EC 3.5.1.2). Catalysed by phosphoribosylformylglycinamidine synthase subunit PurQ / glutaminase: Lbuc_0370.
- (S)-Malate <=> (S)-Lactate. (S)-Malate <=> (S)-Lactate + CO2 (R11074, EC 4.1.1.101). Catalysed by malolactic enzyme: Lbuc_2270.
- 2-Methylpropanoyl-CoA <=> 2-Methylprop-2-enoyl-CoA. 2-Methylpropanoyl-CoA + Acceptor <=> 2-Methylprop-2-enoyl-CoA + Reduced acceptor (R02661, EC 1.3.8.1). Catalysed by butyryl-CoA dehydrogenase: Lbuc_0346.
- 2-Phenylacetamide <=> Phenylacetic acid. 2-Phenylacetamide + H2O <=> Phenylacetic acid + Ammonia (R02540, EC 3.5.1.4). Catalysed by amidase: Lbuc_2132.
- Mandelonitrile <=> Prunasin. Prunasin + H2O <=> Mandelonitrile + D-Glucose (R02558, EC 3.2.1.21). Catalysed by beta-glucosidase: Lbuc_1931.
- Prunasin <=> Amygdalin. Prunasin + D-Glucose <=> Amygdalin + H2O (R02985, EC 3.2.1.21). Catalysed by beta-glucosidase: Lbuc_1931.
- Isoquercitrin <=> Rutin. Rutin + H2O <=> Isoquercitrin + beta-L-Rhamnose (R13063, EC 3.2.1.40). Catalysed by alpha-L-rhamnosidase: Lbuc_2114, Lbuc_2197.
- Quercetin <=> Isoquercitrin. Isoquercitrin + H2O <=> Quercetin + beta-D-Glucose (R13065, EC 3.2.1.21). Catalysed by beta-glucosidase: Lbuc_1931.
- GTP <=> Guanosine 3'-diphosphate 5'-triphosphate. ATP + GTP <=> AMP + Guanosine 3'-diphosphate 5'-triphosphate (R00429, EC 2.7.6.5). Catalysed by GTP diphosphokinase / guanosine-3',5'-bis(diphosphate) 3'-diphosphatase: Lbuc_1000; GTP pyrophosphokinase: Lbuc_0678, Lbuc_2193.
- Guanosine 3'-diphosphate 5'-triphosphate <=> Guanosine 3',5'-bis(diphosphate). Guanosine 3'-diphosphate 5'-triphosphate + H2O <=> Guanosine 3',5'-bis(diphosphate) + Orthophosphate (R03409, EC 3.6.1.11, 3.6.1.40). Catalysed by exopolyphosphatase / guanosine-5'-triphosphate,3'-diphosphate pyrophosphatase: Lbuc_0324, Lbuc_0326, Lbuc_1609.
- Guanosine 3',5'-bis(diphosphate) <=> GDP. Guanosine 3',5'-bis(diphosphate) + H2O <=> GDP + Diphosphate (R00336, EC 3.1.7.2). Catalysed by GTP diphosphokinase / guanosine-3',5'-bis(diphosphate) 3'-diphosphatase: Lbuc_1000.
- GDP <=> GTP. GTP + Pyruvate <=> GDP + Phosphoenolpyruvate (R00430, EC 2.7.1.40). Catalysed by pyruvate kinase: Lbuc_1030.
- Guanine <=> GMP. GMP + Diphosphate <=> Guanine + 5-Phospho-alpha-D-ribose 1-diphosphate (R01229, EC 2.4.2.22, 2.4.2.8). Catalysed by hypoxanthine phosphoribosyltransferase: Lbuc_1563; xanthine phosphoribosyltransferase: Lbuc_1691.
- Xanthine <=> Xanthosine 5'-phosphate. Xanthosine 5'-phosphate + Diphosphate <=> Xanthine + 5-Phospho-alpha-D-ribose 1-diphosphate (R02142, EC 2.4.2.22, 2.4.2.8). Catalysed by hypoxanthine phosphoribosyltransferase: Lbuc_1563; xanthine phosphoribosyltransferase: Lbuc_1691.
- Xanthosine <=> Xanthine. Xanthosine + Orthophosphate <=> Xanthine + alpha-D-Ribose 1-phosphate (R02297, EC 2.4.2.1). Catalysed by purine-nucleoside phosphorylase: Lbuc_1676.
- GTP <=> dGTP. dGTP + Thioredoxin disulfide + H2O <=> GTP + Thioredoxin (R02020, EC 1.17.4.2). Catalysed by ribonucleoside-triphosphate reductase (thioredoxin): Lbuc_2266.
- dGTP <=> dGMP. dGTP + H2O <=> dGMP + Diphosphate (R01855, EC 3.6.1.-). Catalysed by XTP/dITP diphosphohydrolase: Lbuc_0936.
- Deoxyguanosine <=> Guanine. Deoxyguanosine + Orthophosphate <=> Guanine + 2-Deoxy-D-ribose 1-phosphate (R01969, EC 2.4.2.1). Catalysed by purine-nucleoside phosphorylase: Lbuc_1676.
- Dihydrofolate <=> Folate. Dihydrofolate + NAD+ <=> Folate + NADH + H+ (R02235, EC 1.5.1.3). Catalysed by dihydrofolate reductase: Lbuc_1050.
- Folate <=> Tetrahydrofolate. Tetrahydrofolate + 2 NAD+ <=> Folate + 2 NADH + 2 H+ (R00937, EC 1.5.1.3). Catalysed by dihydrofolate reductase: Lbuc_1050.
- Folinic acid <=> 5,10-Methenyltetrahydrofolate. ATP + Folinic acid + H+ <=> ADP + Orthophosphate + 5,10-Methenyltetrahydrofolate (R02301, EC 6.3.3.2). Catalysed by 5-formyltetrahydrofolate cyclo-ligase: Lbuc_1168.
- Tetrahydrofolate <=> 10-Formyltetrahydrofolate. L-Methionyl-tRNA + 10-Formyltetrahydrofolate <=> Tetrahydrofolate + N-Formylmethionyl-tRNA (R03940, EC 2.1.2.9). Catalysed by methionyl-tRNA formyltransferase: Lbuc_1136.
- Tetrahydrofolate <=> 5,10-Methenyltetrahydrofolate. 5'-Phosphoribosylglycinamide + 5,10-Methenyltetrahydrofolate + H2O <=> 5'-Phosphoribosyl-N-formylglycinamide + Tetrahydrofolate (R04326, EC 2.1.2.2). Catalysed by phosphoribosylglycinamide formyltransferase 1: Lbuc_0374.
- Folate <=> Tetrahydrofolate. Tetrahydrofolate + 2 NADP+ <=> Folate + 2 NADPH + 2 H+ (R00940, EC 1.5.1.3). Catalysed by dihydrofolate reductase: Lbuc_1050.
- Dihydrofolate <=> Folate. Dihydrofolate + NADP+ <=> Folate + NADPH + H+ (R02236, EC 1.5.1.3). Catalysed by dihydrofolate reductase: Lbuc_1050.
- L-Methionine <=> Methanethiol. O-Acetyl-L-homoserine + Methanethiol <=> L-Methionine + Acetate (R00651, EC 2.5.1.49). Catalysed by O-acetylhomoserine (thiol)-lyase: Lbuc_1773.
- P1,P4-Bis(5'-adenosyl)tetraphosphate <=> ADP. P1,P4-Bis(5'-adenosyl)tetraphosphate + H2O <=> 2 ADP (R00125, EC 3.6.1.41). Catalysed by bis(5'-nucleosyl)-tetraphosphatase (symmetrical): Lbuc_1203.
- Adenosine <=> Adenine. Adenosine + Orthophosphate <=> Adenine + alpha-D-Ribose 1-phosphate (R01561, EC 2.4.2.1). Catalysed by purine-nucleoside phosphorylase: Lbuc_1676.
- AMP <=> Adenine. AMP + Diphosphate <=> Adenine + 5-Phospho-alpha-D-ribose 1-diphosphate (R00190, EC 2.4.2.7). Catalysed by adenine phosphoribosyltransferase: Lbuc_0776.
- P1,P4-Bis(5'-adenosyl)tetraphosphate <=> ATP. P1,P4-Bis(5'-adenosyl)tetraphosphate + H2O <=> ATP + AMP (R00184, EC 3.6.1.17). Catalysed by bis(5'-nucleosidyl)-tetraphosphatase: Lbuc_1841.
- 3',5'-Cyclic AMP <=> AMP. 3',5'-Cyclic AMP + H2O <=> AMP (R00191, EC 3.1.4.53). Catalysed by 3',5'-cyclic-AMP phosphodiesterase: Lbuc_0440.
- ATP <=> dATP. dATP + Thioredoxin disulfide + H2O <=> ATP + Thioredoxin (R02014, EC 1.17.4.2). Catalysed by ribonucleoside-triphosphate reductase (thioredoxin): Lbuc_2266.
- dATP <=> dADP. dATP + Pyruvate <=> dADP + Phosphoenolpyruvate (R01138, EC 2.7.1.40). Catalysed by pyruvate kinase: Lbuc_1030.
- dADP <=> dAMP. ATP + dAMP <=> ADP + dADP (R01547, EC 2.7.4.3). Catalysed by adenylate kinase: Lbuc_1707.
- Deoxyadenosine <=> Adenine. Deoxyadenosine + Orthophosphate <=> Adenine + 2-Deoxy-D-ribose 1-phosphate (R02557, EC 2.4.2.1). Catalysed by purine-nucleoside phosphorylase: Lbuc_1676.
- L-Methionine <=> L-Methionine S-oxide. L-Methionine + Thioredoxin disulfide + H2O <=> L-Methionine S-oxide + Thioredoxin (R02025, EC 1.8.4.14). Catalysed by L-methionine (R)-S-oxide reductase: Lbuc_0892.
- Cob(I)yrinate a,c diamide <=> Adenosyl cobyrinate a,c diamide. Cob(I)yrinate a,c diamide + ATP <=> Adenosyl cobyrinate a,c diamide + Triphosphate (R05220, EC 2.5.1.17). Catalysed by cob(I)alamin adenosyltransferase: Lbuc_2267.
- 1-(5'-Phosphoribosyl)-5-amino-4-imidazolecarboxamide <=> 5-Amino-4-imidazolecarboxyamide. 1-(5'-Phosphoribosyl)-5-amino-4-imidazolecarboxamide + Diphosphate <=> 5-Amino-4-imidazolecarboxyamide + 5-Phospho-alpha-D-ribose 1-diphosphate (R04378, EC 2.4.2.7). Catalysed by adenine phosphoribosyltransferase: Lbuc_0776.
- Hypoxanthine <=> Deoxyinosine. Deoxyinosine + Orthophosphate <=> Hypoxanthine + 2-Deoxy-D-ribose 1-phosphate (R02748, EC 2.4.2.1). Catalysed by purine-nucleoside phosphorylase: Lbuc_1676.
- IMP <=> Hypoxanthine. IMP + Diphosphate <=> Hypoxanthine + 5-Phospho-alpha-D-ribose 1-diphosphate (R01132, EC 2.4.2.8). Catalysed by hypoxanthine phosphoribosyltransferase: Lbuc_1563.
- IMP <=> GMP. IMP + Ammonia + NADP+ <=> GMP + NADPH + H+ (R01134, EC 1.7.1.7). Catalysed by GMP reductase: Lbuc_0509.
- Dimethylallyl diphosphate <=> tRNA containing 6-isopentenyladenosine. Dimethylallyl diphosphate + tRNA adenine <=> Diphosphate + tRNA containing 6-isopentenyladenosine (R01122, EC 2.5.1.75). Catalysed by tRNA dimethylallyltransferase: Lbuc_1161.
- alpha-D-Glucose <=> D-Fructose (R00878, EC 5.3.1.5). Catalysed by xylose isomerase: Lbuc_0392.
- D-Fructose <=> D-Fructose 6-phosphate. ATP + D-Fructose <=> ADP + D-Fructose 6-phosphate (R00760, EC 2.7.1.4). Catalysed by fructokinase: Lbuc_2234.
- D-Mannose <=> D-Mannose 6-phosphate. Protein N(pi)-phospho-L-histidine + D-Mannose <=> Protein histidine + D-Mannose 6-phosphate (R02630, EC 2.7.1.191). Catalysed by mannose PTS system EIIA component: Lbuc_1486; mannose PTS system EIIC component: Lbuc_1484; mannose PTS system EIID component: Lbuc_1483.
- D-Fructose <=> D-Fructose 1-phosphate. Protein N(pi)-phospho-L-histidine + D-Fructose <=> Protein histidine + D-Fructose 1-phosphate (R03232, EC 2.7.1.202). Catalysed by fructose PTS system EIIB component: Lbuc_1485.
- alpha-D-Glucose <=> beta-D-Glucose (R01602, EC 5.1.3.3). Catalysed by aldose 1-epimerase: Lbuc_2103.
- beta-D-Glucose <=> beta-D-Glucose 6-phosphate. ATP + beta-D-Glucose <=> ADP + beta-D-Glucose 6-phosphate (R01600, EC 2.7.1.2). Catalysed by glucokinase: Lbuc_1165, Lbuc_2021.
- alpha-D-Glucose <=> Dextrin. Dextrin + H2O <=> D-Glucose + Dextrin (R01791, EC 3.2.1.10). Catalysed by oligo-1,6-glucosidase: Lbuc_0108.
- Uracil <=> Cytosine. Cytosine + H2O <=> Uracil + Ammonia (R00974, EC 3.5.4.1). Catalysed by cytosine/creatinine deaminase: Lbuc_2038.
- Cytidine <=> Cytosine. Cytidine + Orthophosphate <=> Cytosine + alpha-D-Ribose 1-phosphate (R02296, EC 2.4.2.2). Catalysed by pyrimidine-nucleoside phosphorylase: Lbuc_1674.
- CMP <=> Cytidine. ATP + Cytidine <=> ADP + CMP (R00513, EC 2.7.1.48). Catalysed by uridine kinase: Lbuc_1175.
- CMP <=> Cytidine. UTP + Cytidine <=> UDP + CMP (R00516). Catalysed by uridine kinase: Lbuc_1175.
- CMP <=> Cytidine. GTP + Cytidine <=> GDP + CMP (R00517, EC 2.7.1.48). Catalysed by uridine kinase: Lbuc_1175.
- CMP <=> Cytidine. dATP + Cytidine <=> dADP + CMP (R01548). Catalysed by uridine kinase: Lbuc_1175.
- CMP <=> Cytidine. dGTP + Cytidine <=> dGDP + CMP (R02091). Catalysed by uridine kinase: Lbuc_1175.
- CMP <=> Cytidine. dCTP + Cytidine <=> dCDP + CMP (R02371). Catalysed by uridine kinase: Lbuc_1175.
- CMP <=> Cytidine. dUTP + Cytidine <=> dUDP + CMP (R02372). Catalysed by uridine kinase: Lbuc_1175.
- CDP <=> CMP. ATP + CMP <=> ADP + CDP (R00512, EC 2.7.4.25). Catalysed by CMP/dCMP kinase: Lbuc_1041.
- CTP <=> dCTP. dCTP + Thioredoxin disulfide + H2O <=> CTP + Thioredoxin (R02022, EC 1.17.4.2). Catalysed by ribonucleoside-triphosphate reductase (thioredoxin): Lbuc_2266.
- dUTP <=> UTP. dUTP + Thioredoxin disulfide + H2O <=> UTP + Thioredoxin (R02023, EC 1.17.4.2). Catalysed by ribonucleoside-triphosphate reductase (thioredoxin): Lbuc_2266.
- dUDP <=> dUMP. ATP + dUMP <=> ADP + dUDP (R02098, EC 2.7.4.9). Catalysed by dTMP kinase: Lbuc_1372.
- dUMP <=> dCMP. dCMP + H2O <=> dUMP + Ammonia (R01663, EC 3.5.4.12). Catalysed by dCMP deaminase: Lbuc_0749.
- L-Serine <=> 5,10-Methylenetetrahydromethanopterin. L-Serine + 5,6,7,8-Tetrahydromethanopterin <=> 5,10-Methylenetetrahydromethanopterin + Glycine + H2O (R09099, EC 2.1.2.1). Catalysed by glycine hydroxymethyltransferase: Lbuc_0858.
- Hydroxyproline <=> L-1-Pyrroline-3-hydroxy-5-carboxylate. Hydroxyproline + NAD+ <=> L-1-Pyrroline-3-hydroxy-5-carboxylate + NADH + H+ (R03291, EC 1.5.1.2). Catalysed by pyrroline-5-carboxylate reductase: Lbuc_1499.
- Hydroxyproline <=> L-1-Pyrroline-3-hydroxy-5-carboxylate. Hydroxyproline + NADP+ <=> L-1-Pyrroline-3-hydroxy-5-carboxylate + NADPH + H+ (R03293, EC 1.5.1.2). Catalysed by pyrroline-5-carboxylate reductase: Lbuc_1499.
- alpha-D-Ribose 1-phosphate <=> D-Ribose 5-phosphate (R01057, EC 5.4.2.2, 5.4.2.7). Catalysed by phosphoglucomutase: Lbuc_2078; phosphopentomutase: Lbuc_0584, Lbuc_1677.
- UMP <=> Uracil. UMP + Diphosphate <=> Uracil + 5-Phospho-alpha-D-ribose 1-diphosphate (R00966, EC 2.4.2.9). Catalysed by uracil phosphoribosyltransferase: Lbuc_0859; pyrimidine operon attenuation protein / uracil phosphoribosyltransferase: Lbuc_1085.
- UMP <=> Uridine. UTP + Uridine <=> UDP + UMP (R00967). Catalysed by uridine kinase: Lbuc_1175.
- UMP <=> Uridine. GTP + Uridine <=> GDP + UMP (R00968, EC 2.7.1.48). Catalysed by uridine kinase: Lbuc_1175.
- UMP <=> Uridine. ITP + Uridine <=> IDP + UMP (R00970). Catalysed by uridine kinase: Lbuc_1175.
- UMP <=> Uridine. dGTP + Uridine <=> dGDP + UMP (R01880). Catalysed by uridine kinase: Lbuc_1175.
- UMP <=> Uridine. dTTP + Uridine <=> dTDP + UMP (R02097). Catalysed by uridine kinase: Lbuc_1175.
- UMP <=> Uridine. dCTP + Uridine <=> dCDP + UMP (R02327). Catalysed by uridine kinase: Lbuc_1175.
- UMP <=> Uridine. dUTP + Uridine <=> dUDP + UMP (R02332). Catalysed by uridine kinase: Lbuc_1175.
- Thiamin diphosphate <=> Thiamin monophosphate. Thiamin diphosphate + H2O <=> Thiamin monophosphate + Orthophosphate (R00615, EC 3.6.1.-). Catalysed by ribosome biogenesis GTPase / thiamine phosphate phosphatase: Lbuc_1132.
- Thiamin diphosphate <=> Thiamin triphosphate. Thiamin diphosphate + ADP <=> Thiamin triphosphate + AMP (R11319, EC 2.7.4.3). Catalysed by adenylate kinase: Lbuc_1707.
- Inositol 1-phosphate <=> myo-Inositol. Inositol 1-phosphate + H2O <=> myo-Inositol + Orthophosphate (R01185, EC 3.1.3.25). Catalysed by myo-inositol-1(or 4)-monophosphatase: Lbuc_0741.
- Menaquinone <=> Menaquinol. Menaquinone + H+ + NADH <=> Menaquinol + NAD+ (R02964, EC 1.6.5.2). Catalysed by NAD(P)H dehydrogenase (quinone): Lbuc_0095.
- 2-Polyprenyl-6-methoxy-1,4-benzoquinone <=> 2-Polyprenyl-3-methyl-6-methoxy-1,4-benzoquinone. 2-Polyprenyl-6-methoxy-1,4-benzoquinone + S-Adenosyl-L-methionine <=> 2-Polyprenyl-3-methyl-6-methoxy-1,4-benzoquinone + S-Adenosyl-L-homocysteine (R08774). Catalysed by demethylmenaquinone methyltransferase / 2-methoxy-6-polyprenyl-1,4-benzoquinol methylase: Lbuc_0288.
- Links Ubiquinol and Ubiquinone. 2 Ubiquinol + Oxygen + 4 H+ <=> 2 Ubiquinone + 2 H2O + 4 H+ (R11325, EC 7.1.1.7). Catalysed by cytochrome bd ubiquinol oxidase subunit I: Lbuc_1618; cytochrome bd ubiquinol oxidase subunit II: Lbuc_1617.
- meso-2,6-Diaminoheptanedioate <=> UDP-N-acetylmuramoyl-L-alanyl-gamma-D-glutamyl-meso-2,6-diaminopimelate. ATP + UDP-N-acetylmuramoyl-L-alanyl-D-glutamate + meso-2,6-Diaminoheptanedioate <=> ADP + Orthophosphate + UDP-N-acetylmuramoyl-L-alanyl-gamma-D-glutamyl-meso-2,6-diaminopimelate (R02788, EC 6.3.2.13). Catalysed by UDP-N-acetylmuramoyl-L-alanyl-D-glutamate--2,6-diaminopimelate ligase: Lbuc_1240.
- UDP-N-acetylmuramoyl-L-alanyl-gamma-D-glutamyl-meso-2,6-diaminopimelate <=> UDP-N-acetylmuramoyl-L-alanyl-D-glutamyl-6-carboxy-L-lysyl-D-alanyl-D-alanine. ATP + UDP-N-acetylmuramoyl-L-alanyl-gamma-D-glutamyl-meso-2,6-diaminopimelate + D-Alanyl-D-alanine <=> ADP + Orthophosphate + UDP-N-acetylmuramoyl-L-alanyl-D-glutamyl-6-carboxy-L-lysyl-D-alanyl-D-alanine (R04617, EC 6.3.2.10). Catalysed by UDP-N-acetylmuramoyl-tripeptide--D-alanyl-D-alanine ligase: Lbuc_1578.
- UDP-N-acetylmuramoyl-L-alanyl-D-glutamyl-6-carboxy-L-lysyl-D-alanyl-D-alanine <=> Undecaprenyl-diphospho-N-acetylmuramoyl-L-alanyl-D-glutamyl-meso-2,6-diaminopimeloyl-D-alanyl-D-alanine. UDP-N-acetylmuramoyl-L-alanyl-D-glutamyl-6-carboxy-L-lysyl-D-alanyl-D-alanine + di-trans,poly-cis-Undecaprenyl phosphate <=> UMP + Undecaprenyl-diphospho-N-acetylmuramoyl-L-alanyl-D-glutamyl-meso-2,6-diaminopimeloyl-D-alanyl-D-alanine (R05630, EC 2.7.8.13). Catalysed by phospho-N-acetylmuramoyl-pentapeptide-transferase: Lbuc_0690.
- Undecaprenyl-diphospho-N-acetylmuramoyl-L-alanyl-D-glutamyl-meso-2,6-diaminopimeloyl-D-alanyl-D-alanine <=> Undecaprenyl-diphospho-N-acetylmuramoyl-(N-acetylglucosamine)-L-alanyl-D-glutamyl-meso-2,6-diaminopimeloyl-D-alanyl-D-alanine. Undecaprenyl-diphospho-N-acetylmuramoyl-L-alanyl-D-glutamyl-meso-2,6-diaminopimeloyl-D-alanyl-D-alanine + UDP-N-acetyl-alpha-D-glucosamine <=> Undecaprenyl-diphospho-N-acetylmuramoyl-(N-acetylglucosamine)-L-alanyl-D-glutamyl-meso-2,6-diaminopimeloyl-D-alanyl-D-alanine + UDP (R05032, EC 2.4.1.227). Catalysed by UDP-N-acetylglucosamine--N-acetylmuramyl-(pentapeptide) pyrophosphoryl-undecaprenol N-acetylglucosamine transferase: Lbuc_0692.
- Sucrose <=> D-Glucose + D-Fructose. Sucrose + H2O <=> D-Fructose + D-Glucose (R00801, EC 3.2.1.10, 3.2.1.20). Catalysed by oligo-1,6-glucosidase: Lbuc_0108; alpha-glucosidase: Lbuc_0065, Lbuc_1854.
- Sucrose <=> D-Glucose 1-phosphate. Sucrose + Orthophosphate <=> D-Fructose + D-Glucose 1-phosphate (R00803, EC 2.4.1.7). Catalysed by sucrose phosphorylase: Lbuc_1855.
- alpha,alpha-Trehalose <=> D-Glucose. alpha,alpha-Trehalose + Orthophosphate <=> D-Glucose + beta-D-Glucose 1-phosphate (R02727, EC 2.4.1.64). Catalysed by alpha,alpha-trehalose phosphorylase: Lbuc_0462.
- Cellobiose <=> D-Glucose. Cellobiose + H2O <=> 2 D-Glucose (R00306, EC 3.2.1.21). Catalysed by beta-glucosidase: Lbuc_1931.
- Cellodextrin <=> Cellobiose. Cellodextrin + (n-2) H2O <=> (n-2) D-Glucose + Cellobiose (R02887, EC 3.2.1.21). Catalysed by beta-glucosidase: Lbuc_1931.
- beta-D-Glucoside <=> D-Glucose. beta-D-Glucoside + H2O <=> D-Glucose + ROH (R03527, EC 3.2.1.21). Catalysed by beta-glucosidase: Lbuc_1931.
- L-Arabinose <=> L-Ribulose (R01761, EC 5.3.1.4). Catalysed by L-arabinose isomerase: Lbuc_1938, Lbuc_2099.
- O-Succinyl-L-homoserine <=> 2-Oxobutanoate. O-Succinyl-L-homoserine + H2O <=> 2-Oxobutanoate + Succinate + Ammonia (R00999, EC 2.5.1.48). Catalysed by cystathionine gamma-synthase: Lbuc_0655.
- O-Succinyl-L-homoserine <=> L-Homocysteine. O-Succinyl-L-homoserine + Hydrogen sulfide <=> L-Homocysteine + Succinate (R01288, EC 2.5.1.48). Catalysed by cystathionine gamma-synthase: Lbuc_0655.
- (Indol-3-yl)acetamide <=> Indole-3-acetate. (Indol-3-yl)acetamide + H2O <=> Indole-3-acetate + Ammonia (R03096, EC 3.5.1.4). Catalysed by amidase: Lbuc_2132.
- Nicotinate D-ribonucleotide <=> Nicotinate. Nicotinate D-ribonucleotide + Diphosphate + ADP + Orthophosphate <=> Nicotinate + 5-Phospho-alpha-D-ribose 1-diphosphate + ATP + H2O + H+ (R01724, EC 6.3.4.21). Catalysed by nicotinate phosphoribosyltransferase: Lbuc_0597, Lbuc_1494.
- Nicotinate D-ribonucleoside <=> Nicotinate. Nicotinate D-ribonucleoside + Orthophosphate <=> Nicotinate + alpha-D-Ribose 1-phosphate + H+ (R02295, EC 2.4.2.1). Catalysed by purine-nucleoside phosphorylase: Lbuc_1676.
- NAD+ <=> NADP+. ATP + NAD+ <=> ADP + NADP+ (R00104, EC 2.7.1.23). Catalysed by NAD+ kinase: Lbuc_0679.
- NAD+ <=> Nicotinamide. NAD+ + Histone N6-acetyl-L-lysine + H2O <=> Nicotinamide + Histone-L-lysine + O-Acetyl-ADP-ribose + H+ (R10633, EC 2.3.1.286). Catalysed by NAD-dependent protein deacetylase/lipoamidase: Lbuc_1606.
- NAD+ <=> Nicotinamide. NAD+ + Protein N6-acetyl-L-lysine + H2O <=> Nicotinamide + Protein lysine + O-Acetyl-ADP-ribose + H+ (R10634, EC 2.3.1.286). Catalysed by NAD-dependent protein deacetylase/lipoamidase: Lbuc_1606.
- NAD+ <=> NADP+. NADPH + NAD+ + H+ <=> NADP+ + NADH + H+ (R13176, EC 7.1.1.1). Catalysed by proton-translocating NAD(P)+ transhydrogenase subunit alpha: Lbuc_1846, Lbuc_1847; proton-translocating NAD(P)+ transhydrogenase subunit beta: Lbuc_1845.
- dGDP <=> dGTP. dGTP + Pyruvate <=> dGDP + Phosphoenolpyruvate (R01858, EC 2.7.1.40). Catalysed by pyruvate kinase: Lbuc_1030.
- dGDP <=> dGMP. ATP + dGMP <=> ADP + dGDP (R02090, EC 2.7.4.8). Catalysed by guanylate kinase: Lbuc_1140, Lbuc_1840.
- dCDP <=> dCMP. ATP + dCMP <=> ADP + dCDP (R01665, EC 2.7.4.25). Catalysed by CMP/dCMP kinase: Lbuc_1041.
- L-Alanine <=> D-Alanine (R00401, EC 5.1.1.1). Catalysed by alanine racemase: Lbuc_1575.
- Formate <=> CO2. Formate + NAD+ <=> H+ + CO2 + NADH (R00519, EC 1.17.1.9). Catalysed by formate dehydrogenase: Lbuc_0070.
- L-Citrulline <=> L-Arginine. L-Arginine + H2O <=> L-Citrulline + Ammonia (R00552, EC 3.5.3.6). Catalysed by arginine deiminase: Lbuc_0465.
- 4-Guanidinobutanamide <=> 4-Guanidinobutanoate. 4-Guanidinobutanamide + H2O <=> 4-Guanidinobutanoate + Ammonia (R03180, EC 3.5.1.4). Catalysed by amidase: Lbuc_2132.
- Indole <=> L-Tryptophan. L-Serine + Indole <=> L-Tryptophan + H2O (R00674, EC 4.2.1.20). Catalysed by tryptophan synthase alpha chain: Lbuc_2208; tryptophan synthase beta chain: Lbuc_2207.
- Pyridoxamine phosphate <=> Pyridoxamine. ATP + Pyridoxamine <=> ADP + Pyridoxamine phosphate (R02493, EC 2.7.1.35). Catalysed by pyridoxine kinase: Lbuc_2251.
- D-Gluconic acid <=> 6-Phospho-D-gluconate. ATP + D-Gluconic acid <=> ADP + 6-Phospho-D-gluconate (R01737, EC 2.7.1.12). Catalysed by gluconokinase: Lbuc_1657, Lbuc_2106.
- 2-Dehydro-3-deoxy-D-gluconate <=> (4S)-4,6-Dihydroxy-2,5-dioxohexanoate. 2-Dehydro-3-deoxy-D-gluconate + NAD+ <=> (4S)-4,6-Dihydroxy-2,5-dioxohexanoate + NADH + H+ (R01542, EC 1.1.1.127). Catalysed by 2-dehydro-3-deoxy-D-gluconate 5-dehydrogenase: Lbuc_0079, Lbuc_2073.
- Thiamine <=> 5-(2-Hydroxyethyl)-4-methylthiazole + 4-Amino-5-hydroxymethyl-2-methylpyrimidine. Thiamine + H2O <=> 4-Amino-5-hydroxymethyl-2-methylpyrimidine + 5-(2-Hydroxyethyl)-4-methylthiazole + H+ (R02133, EC 3.5.99.2). Catalysed by thiaminase (transcriptional activator TenA): Lbuc_0449, Lbuc_0546.
- N-Formyl-4-amino-5-aminomethyl-2-methylpyrimidine <=> 4-Amino-5-aminomethyl-2-methylpyrimidine. N-Formyl-4-amino-5-aminomethyl-2-methylpyrimidine + H2O <=> 4-Amino-5-aminomethyl-2-methylpyrimidine + Formate (R11313, EC 3.5.1.-). Catalysed by formylaminopyrimidine deformylase: Lbuc_2348.
- 4-Amino-5-aminomethyl-2-methylpyrimidine <=> 4-Amino-5-hydroxymethyl-2-methylpyrimidine. 4-Amino-5-aminomethyl-2-methylpyrimidine + H2O <=> 4-Amino-5-hydroxymethyl-2-methylpyrimidine + Ammonia (R09993, EC 3.5.99.2). Catalysed by thiaminase (transcriptional activator TenA): Lbuc_0449, Lbuc_0546.
- Thymine <=> Thymidine. Thymidine + Orthophosphate <=> Thymine + 2-Deoxy-D-ribose 1-phosphate (R01570, EC 2.4.2.2). Catalysed by pyrimidine-nucleoside phosphorylase: Lbuc_1674.
- Thymidine <=> dTMP. ATP + Thymidine <=> ADP + dTMP (R01567, EC 2.7.1.21). Catalysed by thymidine kinase: Lbuc_0854.
- Biotin <=> Biotinyl-5'-AMP. ATP + Biotin <=> Diphosphate + Biotinyl-5'-AMP (R01074, EC 6.3.4.15). Catalysed by BirA family transcriptional regulator, biotin operon repressor / biotin---[acetyl-CoA-carboxylase] ligase: Lbuc_1660.
- Biotinyl-5'-AMP <=> Holo-[carboxylase]. Biotinyl-5'-AMP + Apo-[carboxylase] <=> AMP + Holo-[carboxylase] (R05145, EC 6.3.4.15). Catalysed by BirA family transcriptional regulator, biotin operon repressor / biotin---[acetyl-CoA-carboxylase] ligase: Lbuc_1660.
- Allantoate <=> (S)-Ureidoglycine. Allantoate + H2O <=> (S)-Ureidoglycine + Ammonia + CO2 (R02423, EC 3.5.3.9). Catalysed by allantoate deiminase: Lbuc_2170.
- HCO3- <=> CO2. HCO3- + H+ <=> CO2 + H2O (R10092, EC 4.2.1.1). Catalysed by carbonic anhydrase: Lbuc_0568.
- Maltose <=> D-Glucose. Maltose + H2O <=> 2 D-Glucose (R00028, EC 3.2.1.20). Catalysed by alpha-glucosidase: Lbuc_0065, Lbuc_1854.
- Maltose <=> D-Glucose. Maltose + Orthophosphate <=> D-Glucose + beta-D-Glucose 1-phosphate (R01555, EC 2.4.1.8). Catalysed by maltose phosphorylase: Lbuc_2232.
- Tetrahydrobiopterin <=> 7,8-Dihydrobiopterin. Tetrahydrobiopterin + NADP+ <=> 7,8-Dihydrobiopterin + NADPH + H+ (R11765, EC 1.5.1.3). Catalysed by dihydrofolate reductase: Lbuc_1050.
- Naringenin 7-O-beta-D-glucoside <=> Naringin. Naringin + H2O <=> Naringenin 7-O-beta-D-glucoside + beta-L-Rhamnose (R13064, EC 3.2.1.40). Catalysed by alpha-L-rhamnosidase: Lbuc_2114, Lbuc_2197.
- Naringenin <=> Naringenin 7-O-beta-D-glucoside. Naringenin 7-O-beta-D-glucoside + H2O <=> Naringenin + beta-D-Glucose (R13081, EC 3.2.1.21). Catalysed by beta-glucosidase: Lbuc_1931.
- (S)-4-Hydroxymandelonitrile <=> Dhurrin. Dhurrin + H2O <=> (S)-4-Hydroxymandelonitrile + beta-D-Glucose (R10035, EC 3.2.1.21). Catalysed by beta-glucosidase: Lbuc_1931.
- N-Acylsphingosine <=> Glucosylceramide. Glucosylceramide + H2O <=> D-Glucose + N-Acylsphingosine (R01498, EC 3.2.1.45). Catalysed by glucosylceramidase: Lbuc_0391.
- Reduced FMN <=> FMN. Reduced FMN + NADP+ <=> FMN + NADPH + H+ (R05706, EC 1.5.1.38). Catalysed by FMN reductase (NADPH): Lbuc_0230.
- 2-Hydroxyhepta-2,4-dienedioate <=> 2,4-Dihydroxyhept-2-enedioate. 2-Hydroxyhepta-2,4-dienedioate + H2O <=> 2,4-Dihydroxyhept-2-enedioate (R06897, EC 4.2.1.-). Catalysed by 2-oxo-hept-3-ene-1,7-dioate hydratase: Lbuc_0787.
- 2-Oxohept-3-enedioate <=> 2,4-Dihydroxyhept-2-enedioate. 2-Oxohept-3-enedioate + H2O <=> 2,4-Dihydroxyhept-2-enedioate (R04132, EC 4.2.1.-). Catalysed by 2-oxo-hept-3-ene-1,7-dioate hydratase: Lbuc_0787.
- Propanoate <=> Propanoyl phosphate. ATP + Propanoate <=> ADP + Propanoyl phosphate (R01353, EC 2.7.2.1). Catalysed by acetate kinase: Lbuc_0952, Lbuc_2105.
- D-Tagatose 1,6-bisphosphate <=> D-Glyceraldehyde 3-phosphate. D-Tagatose 1,6-bisphosphate <=> Glycerone phosphate + D-Glyceraldehyde 3-phosphate (R01069, EC 4.1.2.40). Catalysed by tagatose 1,6-diphosphate aldolase: Lbuc_1740.
- myo-Inositol 4-phosphate <=> myo-Inositol. myo-Inositol 4-phosphate + H2O <=> myo-Inositol + Orthophosphate (R01186, EC 3.1.3.25). Catalysed by myo-inositol-1(or 4)-monophosphatase: Lbuc_0741.
- Glycerone <=> Glycerol. Glycerol + NAD+ <=> Glycerone + NADH + H+ (R01034, EC 1.1.1.6). Catalysed by glycerol dehydrogenase: Lbuc_2191.
- Agmatine <=> N-Carbamoylputrescine. Agmatine + H2O <=> N-Carbamoylputrescine + Ammonia (R01416, EC 3.5.3.12). Catalysed by agmatine deiminase: Lbuc_0316, Lbuc_0318.
- 3,4-Dihydroxymandelaldehyde <=> 3,4-Dihydroxyphenylethyleneglycol. 3,4-Dihydroxyphenylethyleneglycol + NAD+ <=> 3,4-Dihydroxymandelaldehyde + NADH + H+ (R04880, EC 1.1.1.1). Catalysed by acetaldehyde dehydrogenase / alcohol dehydrogenase: Lbuc_2143; alcohol dehydrogenase, propanol-preferring: Lbuc_1196, Lbuc_1324.
- Creatinine <=> N-Methylhydantoin. Creatinine + H2O <=> N-Methylhydantoin + Ammonia (R02922, EC 3.5.4.21). Catalysed by cytosine/creatinine deaminase: Lbuc_2038.
- 3'-Phosphoadenylyl sulfate <=> Adenylyl sulfate. 3'-Phosphoadenylyl sulfate + H2O <=> Adenylyl sulfate + Orthophosphate (R00508, EC 3.1.3.7). Catalysed by bifunctional oligoribonuclease and PAP phosphatase NrnA: Lbuc_0923.
- Galactitol <=> Galactitol 1-phosphate. Galactitol + Protein N(pi)-phospho-L-histidine <=> Galactitol 1-phosphate + Protein histidine (R05570, EC 2.7.1.200). Catalysed by galactitol PTS system EIIC component: Lbuc_0077.
- D-Galactose <=> D-Tagatose (R13545, EC 5.3.1.4). Catalysed by L-arabinose isomerase: Lbuc_1938, Lbuc_2099.
- Arabinan <=> L-Arabinose. Arabinan + H2O <=> Arabinan + L-Arabinose (R01762, EC 3.2.1.55). Catalysed by alpha-L-arabinofuranosidase: Lbuc_1957.
- Lactose <=> alpha-D-Glucose + D-Galactose. Lactose + H2O <=> alpha-D-Glucose + D-Galactose (R01678, EC 3.2.1.23). Catalysed by beta-galactosidase: Lbuc_0622, Lbuc_0623.
- Raffinose <=> Sucrose. Raffinose + H2O <=> D-Galactose + Sucrose (R01103, EC 3.2.1.22). Catalysed by alpha-galactosidase: Lbuc_0249.

This pathway is Metabolic pathways - Lentilactobacillus buchneri NRRL B-30929.
KEGG pathway lbh01100
